Thiamine metabolism in Saccharomyces cerevisiae S288C
Subsystem of lgmodiMM904_NADcorrected_1127_MTHFDi (tlawrence3/Tasmanian-Devil), a genome-scale metabolic model of Saccharomyces cerevisiae S288C. It holds 9 reactions and 2 genes.
The model file names no subsystems; reactions are grouped by the subsystem or pathway that their identifiers have in BiGG, VMH, KEGG or MetaCyc, so a group may be only a fragment of its pathway.

- 5 amino 1 5 phospho D ribosyl imidazole + 2 H -> 4 Amino 5 hydroxymethyl 2 methylpyrimidine + Glycolaldehyde + Phosphate in the cytosol. 4 amino 5 hydroxymethyl 2 methylpyrimidine synthetase, no gene assigned.
- 2 H2O + Thiamine_diphosphate -> H + 2 Phosphate + Thiamin in the extracellular space. Thiamin diphosphatase  extracellular (EC 3.1.3.2), encoded by PHO3 [YBR092C].
- H2O + Thiamin_monophosphate -> Phosphate + Thiamin in the cytosol. Thiamin phosphatase (EC 3.1.3.2), no gene assigned.
- ATP + Thiamin -> AMP + H + Thiamine_diphosphate in the cytosol. Thiamine diphosphokinase (EC 2.7.6.2), encoded by THI80 [YOR143C].
- ATP + Thiamine_diphosphate -> ADP + Thiamin_triphosphate in the cytosol. Thiamine diphosphate kinase (EC 2.7.4.15, 2.7.6.2), encoded by THI80 [YOR143C].
- H2O + Thiamin -> 4 Amino 5 hydroxymethyl 2 methylpyrimidine + 4 Methyl 5 2 hydroxyethyl thiazole + H in the cytosol. Thiaminase (EC 3.5.99.2), no gene assigned.
- H2O + Thiamin_monophosphate -> Phosphate + Thiamin in the extracellular space. Thiamin phosphatase  extracellular (EC 3.1.3.2), encoded by PHO3 [YBR092C].
- O Acetyl L homoserine + L_Cysteine + Glycine + H + D Xylulose 5 phosphate -> 4_Aminobutanoate + 4 Methyl 5 2 phosphoethyl thiazole + Acetate + CO2 + 3 H2O + Ammonium + Pyruvate in the cytosol. Thiazole phosphate synthesis  xylulose 5 phosphate   yeast specific, no gene assigned.
- O Acetyl L homoserine + L_Cysteine + Glycine + H + alpha D Ribose 5 phosphate -> 4_Aminobutanoate + 4 Methyl 5 2 phosphoethyl thiazole + Acetate + CO2 + 3 H2O + Ammonium + Pyruvate in the cytosol. Thiazole phosphate synthesis  ribose 5 phosphate   yeast specifc, no gene assigned.

Genes: PHO3, THI80